One subsystem of Path2Models BMID000000140969, a genome-scale metabolic model of Desulfitobacterium hafniense (strain Y51): 1 reaction and 1 gene.
The model assigns no subsystems; reactions are grouped by the KEGG pathway of their KEGG reaction, so a group may be only a fragment of its pathway. Arrows are two-way because the pipeline did not curate directions.

1. R05506, EC 2.3.1.-, 2.3.1.16
   CoA + 3-oxo-3-phenylpropionyl-CoA <=> acetyl-CoA(4-) + benzoyl-CoA  (intracellular)
   Genes: DSY3368

Subsystem: Ethylbenzene degradation